One subsystem of Acidaminococcus fermentans DSM 20731 (complicatedZ/CGP), a genome-scale metabolic model of Acidaminococcus fermentans DSM 20731: 27 reactions and 15 genes.
The model file names no subsystems; reactions are grouped by the subsystem or pathway that their identifiers have in BiGG, VMH, KEGG or MetaCyc, so a group may be only a fragment of its pathway.

1. 1-deoxy-D-xylulose 5-phosphate synthase, EC 4.1.3.37
   Glyceraldehyde 3-phosphate + H+ + Pyruvate => CO2 + 1-deoxy-D-xylulose 5-phosphate  (cytosol)
   Genes: 591001.3.1553.peg or 591001.3.875.peg

2. 1-deoxy-D-xylulose reductoisomerase, reversible, EC 1.1.1.267
   1-deoxy-D-xylulose 5-phosphate + H+ + NADPH => 2-C-methyl-D-erythritol 4-phosphate + NADP+  (cytosol)
   Genes: g.2555.peg.924

3. 2-C-methyl-D-erythritol 4-phosphate cytidylyltransferase, EC 2.7.7.60
   2-C-methyl-D-erythritol 4-phosphate + CTP + H+ => 4-(cytidine 5-diphospho)-2-C-methyl-D-erythritol + Diphosphate  (cytosol)
   Genes: g.2555.peg.1540

4. 4-(cytidine 5-diphospho)-2-C-methyl-D-erythritol kinase, EC 2.7.1.148
   4-(cytidine 5-diphospho)-2-C-methyl-D-erythritol + ATP => 2-phospho-4-(cytidine 5-diphospho)-2-C-methyl-D-erythritol + ADP + H+  (cytosol)
   Genes: g.2555.peg.528

5. 2-C-methyl-D-erythritol 2,4-cyclodiphosphate synthase, EC 4.6.1.12
   2-phospho-4-(cytidine 5-diphospho)-2-C-methyl-D-erythritol => 2-C-methyl-D-erythritol 2,4-cyclodiphosphate + CMP  (cytosol)
   Genes: g.2555.peg.1540

6. 2C-methyl-D-erythritol 2,4 cyclodiphosphate dehydratase, EC 1.17.7.1
   2-C-methyl-D-erythritol 2,4-cyclodiphosphate + NADH => 1-hydroxy-2-methyl-2-(E)-butenyl 4-diphosphate + H2O + NAD+  (cytosol)
   Genes: g.2555.peg.237

7. 1-hydroxy-2-methyl-2-(E)-butenyl 4-diphosphate reductase (dmpp), EC 1.17.1.2
   1-hydroxy-2-methyl-2-(E)-butenyl 4-diphosphate + H+ + NADH => Dimethylallyl diphosphate + H2O + NAD+  (cytosol)
   Genes: g.2555.peg.365

8. Isopentenyl-Diphosphate D-Isomerase, EC 5.3.3.2
   Dimethylallyl diphosphate => Isopentenyl diphosphate  (cytosol)
   Genes: g.2555.peg.295

9. geranylgeranyltranstransferase, EC 2.5.1.81
   2-trans,6-trans,10-trans-geranylgeranyl diphosphate(3-) + Isopentenyl diphosphate => all-trans-Pentaprenyl diphosphate + Diphosphate  (cytosol)
   Genes: g.2555.peg.573

10. trans-pentaprenyltranstransferase, EC 2.5.1.90
   Isopentenyl diphosphate + all-trans-Pentaprenyl diphosphate => all-trans-Hexaprenyl diphosphate + Diphosphate  (cytosol)
   Genes: g.2555.peg.573

11. trans-hexaprenyltranstransferase, EC 2.5.1.30
   all-trans-Hexaprenyl diphosphate + Isopentenyl diphosphate => all-trans-Heptaprenyl diphosphate + Diphosphate  (cytosol)
   Genes: unknown gene and g.2555.peg.573

12. all-trans-Heptaprenyltransferase, EC 2.5.1.90
   all-trans-Heptaprenyl diphosphate + Isopentenyl diphosphate => all-trans-Octaprenyl diphosphate + Diphosphate  (cytosol)

13. All-trans-Octaprenyltransferase
   Isopentenyl diphosphate + all-trans-Octaprenyl diphosphate => all-trans-Nonaprenyl diphosphate; solanesyl diphosphate + Diphosphate  (cytosol)
   Genes: HMPREF0276_RS02055

14. Hexaprenyl-pyrophosphate-synthase, EC 2.5.1.83
   Farnesyl diphosphate + 3 Isopentenyl diphosphate => all-trans-Hexaprenyl diphosphate + 3 Diphosphate  (cytosol)

15. prenyl transferase, EC 2.5.1.30
   Farnesyl diphosphate + 4 Isopentenyl diphosphate => all-trans-Heptaprenyl diphosphate + 4 Diphosphate  (cytosol)

16. Isopentenyl-Diphosphate D-Isomerase, EC 5.3.3.2
   Isopentenyl diphosphate => Dimethylallyl diphosphate  (cytosol)
   Genes: g.2555.peg.295

17. 4-hydroxy-3-methylbut-2-enyl diphosphate reductase (NADP), reversible, EC 1.17.1.2
   Dimethylallyl diphosphate + H2O + NADP+ => 1-hydroxy-2-methyl-2-(E)-butenyl 4-diphosphate + H+ + NADPH  (cytosol)
   Genes: g.2555.peg.365

18. 1-hydroxy-2-methyl-2-(E)-butenyl 4-diphosphate reductase (ipdp), EC 1.17.1.2
   1-hydroxy-2-methyl-2-(E)-butenyl 4-diphosphate + H+ + NADH => H2O + Isopentenyl diphosphate + NAD+  (cytosol)
   Genes: g.2555.peg.365

19. isopentenyl-diphosphateNAD(P)+ oxidoreductase, EC 1.17.1.2
   1-hydroxy-2-methyl-2-(E)-butenyl 4-diphosphate + H+ + NADPH => H2O + Isopentenyl diphosphate + NADP+  (cytosol)
   Genes: g.2555.peg.365

20. 4-hydroxy-3-methylbut-2-enyl diphosphate reductase (NADP), reversible, EC 1.17.1.2
   1-hydroxy-2-methyl-2-(E)-butenyl 4-diphosphate + H+ + NADPH => Dimethylallyl diphosphate + H2O + NADP+  (cytosol)
   Genes: g.2555.peg.365

21. (E)-4-hydroxy-3-methylbut-2-en-1-yl-diphosphate:oxidized ferredoxin oxidoreductase (hydrating)
   2-C-methyl-D-erythritol 2,4-cyclodiphosphate + 2 Reduced ferredoxin + 2 H+ => 2 Oxidized ferredoxin + 1-hydroxy-2-methyl-2-(E)-butenyl 4-diphosphate + H2O  (cytosol)

22. 1-deoxy-D-xylulose reductoisomerase, reversible, EC 1.1.1.267
   2-C-methyl-D-erythritol 4-phosphate + NADP+ => 1-deoxy-D-xylulose 5-phosphate + H+ + NADPH  (cytosol)
   Genes: g.2555.peg.924

23. S-prenyl-L-cysteine:oxygen oxidoreductase
   H2O + O2 + Prenyl-L-cysteine => L-cysteine + Hydrogen peroxide + Prenal  (cytosol)
   Genes: WP_004637824.1

24. Dehydrosqualene desaturase (EC 1.14.99.-), EC 1.3.8.2
   Dehydrosqualene + 3 FAD => 4,4-Diaponeurosporene + 3 FADH2  (cytosol)
   Genes: 525338.3.peg.2608

25. Hydroxymethylglutaryl-CoA lyase, EC 4.1.3.4
   Hydroxymethylglutaryl-CoA => Acetoacetate + Acetyl-CoA  (cytosol)
   Genes: DJ41_RS22675 or DJ41_RS22430

26. (R)-Mevalonate:NADP+ Oxidoreductase (Coa Acylating), EC 1.1.1.34
   CoA + (R)-mevalonate + 2 NADP+ => 2 H+ + Hydroxymethylglutaryl-CoA + 2 NADPH  (cytosol)
   Genes: BN2154_RS06005

27. (R)-Mevalonate:NADP+ Oxidoreductase (Coa Acylating), EC 1.1.1.34
   2 H+ + Hydroxymethylglutaryl-CoA + 2 NADPH => CoA + (R)-mevalonate + 2 NADP+  (cytosol)
   Genes: BN2154_RS06005

Genes: g.2555.peg.528, g.2555.peg.365, 591001.3.1553.peg, 591001.3.875.peg, g.2555.peg.573, g.2555.peg.237, g.2555.peg.1540, DJ41_RS22675, DJ41_RS22430, WP_004637824.1, HMPREF0276_RS02055, 525338.3.peg.2608, g.2555.peg.295, BN2154_RS06005, g.2555.peg.924

Subsystem: Terpenoid backbone biosynthesis